One subsystem of filtered-Reactions.tbl (DriesClose/Validation-PaRMMoSaHN), a genome-scale metabolic model of an organism or community that the file does not name: 3 reactions and 1 gene.

- H2O + UDP-N-acetylglucosamine → UDP + N-Acetyl-D-mannosamine in the cytosol. UDP-N-acetyl-D-glucosamine 2-epimerase (EC 5.1.3.14), encoded by EGBHEG_24720.
- UDP-N-acetylglucosamine ⇌ UDP-N-acetyl-D-mannosamine in the cytosol. UDP-N-acetyl-D-glucosamine 2-epimerase (EC 5.1.3.14), encoded by EGBHEG_24720.
- H2O + UDP-N-acetyl-D-mannosamine → UDP + N-Acetyl-D-mannosamine in the cytosol. N-acetyl-D-mannosamine N-acetylmannosaminohydrolase (EC 5.1.3.14), encoded by EGBHEG_24720.

Subsystem: Escherichia coli serotype O:85/Salmonella enterica serotype O:17 O antigen biosynthesis